panAcinetobacter_pittii (opencobra/cobratoolbox): Citric acid cycle
Organism: an organism or community that the file does not name
26 reactions and 29 genes.

reaction | equation | compartment | EC | gene rule | PMID
succinate dehyrdogenase | FADH2 + Ubiquinone-8 <=> FAD + Ubiquinol-8 | cytosol | - | (g.3519.peg.1418 and g.3519.peg.1577) or g.3519.peg.1624 or g.3519.peg.1771 | -
3-Carboxy-1-hydroxypropyl-ThPP:lipoamide | 3-Carboxy-1-hydroxypropyl-ThPP + lipoamide <=> S-Succinyldihydrolipoamide + Thiamine diphosphate | cytosol | - | g.3519.peg.1148 | -
2-oxoglutarate dehydrogenase | 2-Oxoglutarate + H+ + Thiamine diphosphate => 3-Carboxy-1-hydroxypropyl-ThPP + CO2 | cytosol | - | g.3519.peg.1148 | -
Aconitase | Citrate <=> Isocitrate | cytosol | 4.2.1.3 | 871585.3.peg.1609 or 871585.3.peg.3458 | -
aconitase (half-reaction B, Isocitrate hydro-lyase) | cis-Aconitate + H2O <=> Isocitrate | cytosol | 4.2.1.3 | g.3519.peg.167 or (g.3519.peg.2467 and g.3519.peg.167) | -
Isocitrate Dehydrogenase (NADP) | Isocitrate + NADP+ => 2-Oxoglutarate + CO2 + NADPH | cytosol | - | 871585.3.peg.1944 or 871585.3.peg.1946 or 871585.3.peg.1947 or 871585.3.peg.1948 | -
Isocitrate lyase | Isocitrate => glyoxylate + Succinate | cytosol | 4.1.3.1 | 871585.3.peg.288 | -
succinate dehydrogenase | FAD + Succinate <=> FADH2 + Fumarate | cytosol | 1.3.5.1 | g.3519.peg.1624 or g.3519.peg.1771 or (unknown gene and g.3519.peg.1577 and g.3519.peg.1418) | -
fumarate reductase | Fumarate + Menaquinol 8 => Menaquinone 8 + Succinate | cytosol | - | 871585.3.peg.2153 and 871585.3.peg.2154 and 871585.3.peg.2155 and 871585.3.peg.2156 | -
Malate dehydrogenase (menaquinone 8 as acceptor) | L-malate + Menaquinone 8 => Menaquinol 8 + Oxaloacetate | cytosol | - | 871585.3.peg.202 | -
citrate synthase | Acetyl-CoA + H2O + Oxaloacetate => Citrate + CoA + H+ | cytosol | 2.3.3.1, 2.3.3.16, 2.3.3.3 | - | -
aconitase (half-reaction A, Citrate hydro-lyase) | Citrate <=> cis-Aconitate + H2O | cytosol | 4.2.1.3 | g.3519.peg.167 or (g.3519.peg.167 and g.3519.peg.2467) | -
Citrate Lyase | Citrate => Acetate + Oxaloacetate | cytosol | 4.1.3.6 | - | -
Malate Dehydrogenase | L-malate + NAD+ <=> H+ + NADH + Oxaloacetate | cytosol | 1.1.1.299, 1.1.1.37 | 871585.3.peg.2487 | -
ITP oxaloacetate carboxy lyase adding ITP phosphoenolpyruvate forming, irreversible | ITP(3-) + Oxaloacetate => CO2 + IDP(3-) + Phosphoenolpyruvate | cytosol | - | g.3519.peg.1038 | -
Oxaloacetate synthase, reversible | Citrate + CoA + H+ <=> Acetyl-CoA + H2O + Oxaloacetate | cytosol | - | 871585.3.peg.2158 | -
succinate dehydrogenase (irreversible) (menaquinone8) | Menaquinone 8 + Succinate => Fumarate + Menaquinol 8 | cytosol | - | 871585.3.peg.2153 and 871585.3.peg.2154 and 871585.3.peg.2155 and 871585.3.peg.2156 | -
fumarate reductase | 2-Demethylmenaquinol 8 + Fumarate => 2-Demethylmenaquinone 8 + Succinate | cytosol | 1.3.99.1 | 871585.3.peg.2153 and 871585.3.peg.2154 and 871585.3.peg.2155 and 871585.3.peg.2156 | -
succinate dehydrogenase (irreversible) | Ubiquinone-8 + Succinate => Fumarate + Ubiquinol-8 | cytosol | - | 871585.3.peg.2153 and 871585.3.peg.2154 and 871585.3.peg.2155 and 871585.3.peg.2156 | -
fumarate reductase | Fumarate + Ubiquinol-8 => Ubiquinone-8 + Succinate | cytosol | - | - | -
succinyl-CoA synthetase (ADP-forming) | ATP + CoA + Succinate <=> ADP + phosphate + Succinyl-CoA | cytosol | 6.2.1.5 | 871585.3.peg.2146 or 871585.3.peg.2147 | -
succinyl-CoA:enzyme N6-(dihydrolipoyl)lysine S-succinyltransferase, irreversible | dihydrolipoamide + Succinyl-CoA => S-Succinyldihydrolipoamide + CoA | cytosol | - | g.3519.peg.1567 | -
Fumarase | Fumarate + H2O <=> L-malate | cytosol | 4.2.1.2 | 871585.3.peg.1469 or 871585.3.peg.3388 | -
(S)-Malate:FAD oxidoreductase, irreversible | FAD + L-malate => FADH2 + Oxaloacetate | cytosol | - | g.3519.peg.1411 | -
Malate dehydrogenase (ubiquinone 8 as acceptor) | L-malate + Ubiquinone-8 => Oxaloacetate + Ubiquinol-8 | cytosol | - | 871585.3.peg.202 | -
malic enzyme (NAD) | L-malate + NAD+ => CO2 + NADH + Pyruvate | cytosol | 1.1.1.38, 1.1.1.39 | g.3519.peg.2899 | -